Pathway: Pyruvate metabolism - Bifidobacterium animalis subsp. animalis ATCC 25527
KEGG pathway bni00620
Organism: Bifidobacterium animalis subsp. animalis ATCC 25527 (Prokaryotes > Bacteria > Actinomycetota > Bifidobacterium)
Derived from the reference map by orthology, which does not show that the pathway is active here.
Class: Metabolism > Carbohydrate metabolism

[Phosphate acetyltransferase-acetate kinase pathway, acetyl-CoA => acetate (module M00579, complete in this genome)]
1) Acetyl-CoA <=> Acetyl phosphate. Acetyl-CoA + Orthophosphate <=> CoA + Acetyl phosphate (R00230, EC 2.3.1.8). Catalysed by phosphate acetyltransferase: BANAN_04805.
2) Acetyl phosphate <=> Acetate. ATP + Acetate <=> ADP + Acetyl phosphate (R00315, EC 2.7.2.1). Catalysed by acetate kinase: BANAN_04810.

[Further reactions]
* Enzyme N6-(dihydrolipoyl)lysine <=> Enzyme N6-(lipoyl)lysine. Enzyme N6-(dihydrolipoyl)lysine + NAD+ <=> Enzyme N6-(lipoyl)lysine + NADH + H+ (R07618, EC 1.8.1.4). Catalysed by dihydrolipoyl dehydrogenase: BANAN_03480.
* Phosphoenolpyruvate => Oxaloacetate. Orthophosphate + Oxaloacetate <=> H2O + Phosphoenolpyruvate + CO2 (R00345, EC 4.1.1.31). Catalysed by phosphoenolpyruvate carboxylase: BANAN_00365.
* Phosphoenolpyruvate => Pyruvate. ATP + Pyruvate <=> ADP + Phosphoenolpyruvate (R00200, EC 2.7.1.40). Catalysed by pyruvate kinase: BANAN_04855.
* Acetyl-CoA + Formate <=> Pyruvate. Acetyl-CoA + Formate <=> CoA + Pyruvate (R00212, EC 2.3.1.54). Catalysed by formate C-acetyltransferase: BANAN_05325.
* Acetyl-CoA => Malonyl-CoA. ATP + Acetyl-CoA + HCO3- <=> ADP + Orthophosphate + Malonyl-CoA (R00742, EC 6.4.1.2). Catalysed by acetyl-CoA/propionyl-CoA/long-chain acyl-CoA carboxylase, biotin carboxylase, biotin carboxyl carrier protein: BANAN_01640, BANAN_00725.
* Acetyl-CoA => alpha-Isopropylmalate. alpha-Isopropylmalate + CoA <=> Acetyl-CoA + 3-Methyl-2-oxobutanoic acid + H2O (R01213, EC 2.3.3.13). Catalysed by 2-isopropylmalate synthase: BANAN_01135.
* Phosphoenolpyruvate => Pyruvate. Nucleoside triphosphate + Pyruvate <=> NDP + Phosphoenolpyruvate (R02320, EC 2.7.1.40). Catalysed by pyruvate kinase: BANAN_04855.
* (S)-Lactate <=> Pyruvate. (S)-Lactate + NAD+ <=> Pyruvate + NADH + H+ (R00703, EC 1.1.1.27). Catalysed by L-lactate dehydrogenase: BANAN_05930, BANAN_01665.
* Acetaldehyde <=> Acetyl-CoA. Acetaldehyde + CoA + NAD+ <=> Acetyl-CoA + NADH + H+ (R00228, EC 1.2.1.10). Catalysed by acetaldehyde dehydrogenase / alcohol dehydrogenase: BANAN_01985.
* Ethanol <=> Acetaldehyde. Ethanol + NAD+ <=> Acetaldehyde + NADH + H+ (R00754, EC 1.1.1.1). Catalysed by acetaldehyde dehydrogenase / alcohol dehydrogenase: BANAN_01985.

[Modules complete in this genome]
* Phosphate acetyltransferase-acetate kinase pathway, acetyl-CoA => acetate (M00579)
